Phospholipid Biosynthesis CL(10:0/16:1(9Z)/18:1(11Z)/26:1(11Z)) (PW757110)

Organism: Escherichia coli
Category: Metabolic

Description
Phospholipids are membrane components in E. coli. The major phospholipids of E. coli are phosphatidylethanolamine, phosphatidylglycerol and cardiolipin. All phospholipids contain sn-glycerol-3-phosphate esterified with fatty acids at the sn-1 and sn-2 positions. The reaction starts from a glycerone phosphate (dihydroxyacetone phosphate) produced in glycolysis. The glycerone phosphate is transformed to a sn-glycerol 3-phosphate (glycerol 3 phosphate) by NADPH driven glycerol-3-phosphate dehydrogenase. Sn-glycerol 3-phosphate is transformed to a 1-acyl-sn-glycerol 3-phosphate(1-oleyl-2-lyso-phosphatidate , 1-palmitoylglycerol 3-phosphate , 1-stearoyl-sn-glycerol 3-phosphate). This can be achieve by a sn-glycerol-3-phosphate 1-0-acyltransferase that interacts either with a long-chain acyl-CoA or with an acyl-[acp]. The 1-acyl-sn-glycerol 3-phosphate is transformed into a 1,2-diacyl-sn-glycerol 3-phosphate through a 1-acylglycerol-3-phosphate O-acyltransferase. This compound is then converted into a CPD-diacylglycerol through a CTP (phosphatidate cytididyltransferase. CPD-diacylglycerol can be transformed either to a L-1-phosphatidylserine or a L-1-phosphatidylglycerol-phosphate through a phosphatidylserine synthase or a phosphatidylglycerophosphate synthase respectively. The L-1-phosphatidylserine transforms into L-1-phosphatidylethanolamine through a phosphatidylserine decarboxylase, o the other hand L-1-phosphatidylglycerol-phosphate gets transformed into a L-1-phosphatidyl-glycerol through a phosphatidylglycerophosphatase. These 2 products combines produce a cardiolipin and a ethanolamine. The L-1 phosphatidyl-glycerol can also interact with cardiolipin synthase resulting in a glycerol and a cardiolipin.

References
PMID 26443744